(S)-propane-1,2-diol degradation in an organism or community that the file does not name
Subsystem of BC (cumbof/muODE), a genome-scale metabolic model of an organism or community that the file does not name. It holds 23 reactions and 6 genes.

- ATP + Acetate <=> ADP + Acetylphosphate in the cytosol. ATP:acetate phosphotransferase (EC 2.7.2.1), encoded by CP022412_2_1054 or CP022412_2_2479.
- NAD + Ethanol <=> H+ + NADH + Acetaldehyde in the cytosol. Ethanol:NAD+ oxidoreductase (EC 1.1.1.1), encoded by CP022412_2_1127.
- Phosphate + Propionyl-CoA <=> CoA + Propionyl phosphate in the cytosol. propanoyl-CoA:phosphate propanoyltransferase (EC 2.3.1.222), encoded by CP022412_2_1053.
- ATP + Propionate <=> ADP + Propionyl phosphate in the cytosol. ATP:propanoate phosphotransferase (EC 2.7.2.15, 2.7.2.1), encoded by CP022412_2_1054 or CP022412_2_2479.
- NAD + Glycerol <=> H+ + NADH + D-Glyceraldehyde in the cytosol. Glycerol:NAD+ oxidoreductase (EC 1.1.1.21), encoded by CP022412_2_1127 or CP022412_2_304.
- ATP + Butyrate <=> ADP + Butanoylphosphate in the cytosol. ATP:butanoate 1-phosphotransferase (EC 2.7.2.7, 2.7.2.1, 2.7.2.15, 2.7.2.14), encoded by CP022412_2_263.
- NAD + Retinol <=> H+ + NADH + Retinal in the cytosol. Retinol:NAD+ oxidoreductase (EC 1.1.1.1), encoded by CP022412_2_1127.
- NADH + Mevaldate => NAD + Mevalonic acid in the cytosol. (R)-Mevalonate:NAD+ oxidoreductase (EC 1.1.1.1), encoded by CP022412_2_1127.
- H+ + NADH + Propanal <=> NAD + Optal in the cytosol. Propane-1,3-diol:NAD+ 1-oxidoreductase (EC 1.1.1.1), encoded by CP022412_2_1127.
- NAD + 2-phenylethanol <=> H+ + NADH + alpha-Tolualdehyde in the cytosol. Phenylethylalcohol:NAD+ oxidoreductase (EC 1.1.1.1), encoded by CP022412_2_1127.
- H+ + ATP + Isobutyrate <=> ADP + 2-Methylpropionyl phosphate in the cytosol. ATP:branched-chain-fatty-acid 1-phosphotransferase (EC 2.7.2.7, 2.7.2.1, 2.7.2.15, 2.7.2.14), encoded by CP022412_2_263.
- NAD + Tyrosol <=> H+ + NADH + 4-Hydroxyphenylacetaldehyde in the cytosol. 4-Hydroxyphenylethanol:NAD+ oxidoreductase (EC 1.1.1.1), encoded by CP022412_2_1127.
- NAD + 5beta-Cholestane-3alpha,7alpha,26-triol <=> H+ + NADH + 3alpha,7alpha-Dihydroxy-5beta-cholestan-26-al in the cytosol. rxn03282 (EC 1.1.1.1), encoded by CP022412_2_1127.
- NAD + 3,4-Dihydroxyphenylethyleneglycol <=> H+ + NADH + 3,4-Dihydroxymandelaldehyde in the cytosol. 3,4-Dihydroxyphenylethyleneglycol:NAD+ oxidoreductase (EC 1.1.1.1), encoded by CP022412_2_1127.
- NAD + Isoamyl alcohol <=> H+ + NADH + 3-Methylbutanal in the cytosol. 3-Methylbutanol:NAD(P) oxidoreductase (EC 1.1.1.1), encoded by CP022412_2_1127.
- NAD + 1-Naphthalenemethanol <=> H+ + NADH + 1-Naphthaldehyde in the cytosol. 1-hydroxymethylnaphthalene:NAD+ oxidoreductase (EC 1.1.1.1), encoded by CP022412_2_1127.
- NAD + (2-Naphthyl)methanol <=> H+ + NADH + 2-Naphthaldehyde in the cytosol. (2-naphthyl)methanol:NAD+ oxidoreductase (EC 1.1.1.1), encoded by CP022412_2_1127.
- H+ + NADH + Chloral hydrate => H2O + NAD + Trichloroethanol in the cytosol. Trichloroethanol:NAD+ oxidoreductase (EC 1.1.1.1), encoded by CP022412_2_1127.
- H+ + NADH + Aldophosphamide <=> NAD + Alcophosphamide in the cytosol. alcophosphamide:NAD+ oxidoreductase (EC 1.1.1.1), encoded by CP022412_2_1127.
- NAD + 2-Phenyl-1,3-propanediol monocarbamate <=> H+ + NADH + 3-Carbamoyl-2-phenylpropionaldehyde in the cytosol. 2-phenyl-1,3-propanediol monocarbamate:NAD+ oxidoreductase (EC 1.1.1.1), encoded by CP022412_2_1127.
- NAD + 4-Hydroxy-5-phenyltetrahydro-1,3-oxazin-2-one <=> H+ + NADH + 5-Phenyl-1,3-oxazinane-2,4-dione in the cytosol. 4-hydroxy-5-phenyltetrahydro-1,3-oxazin-2-one:NAD+ oxidoreductase (EC 1.1.1.1), encoded by CP022412_2_1127.
- NAD + trans-3-Chloro-2-propene-1-ol <=> H+ + NADH + 3-Chloroallyl aldehyde in the cytosol. trans-3-Chloro-2-propene-1-ol:NAD+ oxidoreductase (EC 1.1.1.1), encoded by CP022412_2_1127.
- NAD + cis-3-Chloro-2-propene-1-ol <=> H+ + NADH + cis-3-Chloroallyl aldehyde in the cytosol. cis-3-Chloro-2-propene-1-ol:NAD+ oxidoreductase (EC 1.1.1.1), encoded by CP022412_2_1127.

Genes: CP022412_2_1054, CP022412_2_2479, CP022412_2_1127, CP022412_2_1053, CP022412_2_304, CP022412_2_263